D-Glutamine and D-glutamate metabolism in an organism or community that the file does not name
Subsystem of Salmonella_SEED_model (Waschina/gapseqEval), a genome-scale metabolic model of an organism or community that the file does not name. It holds 4 reactions and 3 genes.
The model file names no subsystems; reactions are grouped by the subsystem or pathway that their identifiers have in BiGG, VMH, KEGG or MetaCyc, so a group may be only a fragment of its pathway.

reaction | equation | compartment | EC | gene rule | PMID
rxn00193_c0: glutamate racemase | L-Glutamate <-> D-Glutamate | cytosol_0 | 5.1.1.3 | 6666666.524383.peg.4071 or 6666666.524383.peg.3910 | -
rxn01157_c0: D glutamate hydro lyase cyclizing 5 oxo D proline forming | D-Glutamate <-> H2O + 5-Oxo-D-proline | cytosol_0 | 4.2.1.48 | 6666666.524383.peg.2681 | -
rxn02008_c0: UDP-N-acetylmuramoyl-L-alanine:D-glutamate ligase(ADP-forming) | UDP-N-acetylmuramoyl-L-alanine + D-Glutamate + ATP -> UDP-N-acetylmuramoyl-L-alanyl-D-glutamate + ADP + H+ + Phosphate | cytosol_0 | 6.3.2.9 | unknown gene | -
rxn02286_c0: UDP-N-acetylmuramate:L-alanine ligase (ADP-forming) | L-Alanine + ATP + UDP-MurNAc -> Phosphate + H+ + ADP + UDP-N-acetylmuramoyl-L-alanine | cytosol_0 | 6.3.2.8 | unknown gene | -

Genes: 6666666.524383.peg.2681, 6666666.524383.peg.4071, 6666666.524383.peg.3910